Lysine metabolism in an organism or community that the file does not name
Subsystem of SRR9222439.asm1 (Gibbons-Lab/2021_microbiome_course_data), a genome-scale metabolic model of an organism or community that the file does not name. It holds 6 reactions and 1 gene.
The model file names no subsystems; reactions are grouped by the subsystem or pathway that their identifiers have in BiGG, VMH, KEGG or MetaCyc, so a group may be only a fragment of its pathway.

reaction | equation | compartment | EC | gene rule | PMID
LYSRC: Lysine racemase | L-Lysine ⇌ D-Lysine | cytosol | 5.1.1.5, 5.1.1.9 | k141_56_156 | -
DLYSOXGAT: D Lysine2 oxoglutarate aminotransferase | 2-Oxoglutarate + D-Lysine ⇌ 6-Amino-2-oxohexanoate + D-Glutamate | cytosol | - | - | -
AOXHEXCYCL: PPD2CSPp spontaneous cyclization reaction | 6-Amino-2-oxohexanoate → Delta1-Piperideine-2-carboxylate + H2O | cytosol | - | none (spontaneous) | -
1PPDCRc: L PipecolateNADP 2 oxidoreductase | Delta1-Piperideine-2-carboxylate + H+ + NADPH → L-pipecolic acid; piperidine-2-carboxylic acid + NADP+ | cytosol | 1.5.1.1, 1.5.1.21, 1.5.1.25 | - | -
LPCOXc: L Pipecolateoxygen 1 6 oxidoreductase | L-pipecolic acid; piperidine-2-carboxylic acid + O2 → Hydrogen peroxide + H+ + 2,3,4,5-Tetrahydropyridine-2-carboxylate | cytosol | 1.5.3.7 | - | -
AADSACYCL: AAPSAS | H2O + H+ + 2,3,4,5-Tetrahydropyridine-2-carboxylate ⇌ L 2 Aminoadipate 6 semialdehyde | cytosol | 1.2.1.31, 1.4.1.18 | none (spontaneous) | -